Organism: Bos taurus
Category: Metabolite Pathway / Metabolic
Propagated by homology from SMP0024705

Description
A triglyceride (TG, triacylglycerol, TAG, or triacylglyceride) is an ester derived from glycerol and three fatty acids. Triglycerides are the main constituents of body fat in humans and other animals, as well as vegetable fat. They are also present in the blood to enable the bidirectional transference of adipose fat and blood glucose from the liver, and are a major component of human skin oils. (Wikipedia) De novo biosynthesis of triglycerides is also known as the phosphatidic acid pathway, and it is mainly associated with the liver and adipose tissue. All membrane-localized enzymes are coloured dark green in the image. First, dihydroxyacetone phosphate (or glycerone phosphate) from glycolysis is used by the cytosolic enzyme glycerol-3-phosphate dehydrogenase [NAD(+)] to synthesize sn-glycerol 3-phosphate. Second, the mitochondrial outer membrane enzyme glycerol-3-phosphate acyltransferase esterifies an acyl-group to the sn-1 position of sn-glycerol 3-phosphate to form 1-acyl-sn-glycerol 3-phosphate (lysophosphatidic acid or LPA). The next three steps are localized to the endoplasmic reticulum membrane. The enzyme 1-acyl-sn-glycerol-3-phosphate acyltransferase converts LPA into phosphatidic acid (1,2-diacyl-sn-glycerol 3-phosphate) by esterifying an acyl-group to the sn-2 position of the glycerol backbone. Next, magnesium-dependent phosphatidate phosphatase catalyzes the conversion of phosphatidic acid into diacylglycerol. Last, the enzyme diacylglycerol O-acyltransferase synthesizes triacylglycerol from diacylglycerol and a fatty acyl-CoA.

Reactions among these elements
1. Dihydroxyacetone phosphate + NADH => Glycerol 3-phosphate + NAD; enzyme: Glycerol-3-phosphate dehydrogenase [NAD(+)], cytoplasmic (GPD1)
2. γ-Linolenoyl-CoA + Glycerol 3-phosphate => Coenzyme A + LysoPA(18:3(6Z,9Z,12Z)/0:0); enzyme: Glycerol-3-phosphate acyltransferase (GNPAT)
3. LysoPA(18:3(6Z,9Z,12Z)/0:0) + Clupanodonoyl-CoA => Coenzyme A + PA(18:3(6Z,9Z,12Z)/22:5(7Z,10Z,13Z,16Z,19Z)); enzyme: 1-Acyl-sn-glycerol-3-phosphate acyltransferase (AGPAT1)
4. PA(18:3(6Z,9Z,12Z)/22:5(7Z,10Z,13Z,16Z,19Z)) + Water => DG(18:3(6Z,9Z,12Z)/22:5(7Z,10Z,13Z,16Z,19Z)/0:0) + Phosphate; enzyme: Phosphatidate phosphatase
5. DG(18:3(6Z,9Z,12Z)/22:5(7Z,10Z,13Z,16Z,19Z)/0:0) + Stearidonoyl-CoA => TG(18:3(6Z,9Z,12Z)/22:5(7Z,10Z,13Z,16Z,19Z)/18:4(6Z,9Z,12Z,15Z)) + Coenzyme A; enzyme: Diacylglycerol O-acyltransferase

Proteins
Glycerol-3-phosphate dehydrogenase [NAD(+)], cytoplasmic (GPD1, Q5EA88)

Metabolites
Clupanodonoyl-CoA; Coenzyme A; DG(18:3(6Z,9Z,12Z)/22:5(7Z,10Z,13Z,16Z,19Z)/0:0); Dihydroxyacetone phosphate; Glycerol 3-phosphate; Hydrogen Ion; LysoPA(18:3(6Z,9Z,12Z)/0:0); NAD; NADH; PA(18:3(6Z,9Z,12Z)/22:5(7Z,10Z,13Z,16Z,19Z)); Phosphate; Stearidonoyl-CoA; TG(18:3(6Z,9Z,12Z)/22:5(7Z,10Z,13Z,16Z,19Z)/18:4(6Z,9Z,12Z,15Z)); Water; γ-Linolenoyl-CoA

References
PMID 16305752, PMID 16276094, PMID 11860120, PMID 19393038, PMID 11827942, PMID 12077321

Pathway: De Novo Triacylglycerol Biosynthesis TG(18:3(6Z,9Z,12Z)/22:5(7Z,10Z,13Z,16Z,19Z)/18:4(6Z,9Z,12Z,15Z)) (SMP0157008, PW158677)